Unassigned in Staphylococcus saprophyticus subsp saprophyticus ATCC 15305
Subsystem of AGORA2 Staphylococcus saprophyticus subsp saprophyticus ATCC 15305, a genome-scale metabolic model of Staphylococcus saprophyticus subsp saprophyticus ATCC 15305, version 2.01. It holds 6 reactions and 5 genes.

- proton + Oxaloacetate => Carbon dioxide + Pyruvate in the cytosol. Oxaloacetate Decarboxylase (EC 1.1.1.38, 1.1.1.40, 4.1.1.-, 4.1.1.3), encoded by g.966.peg.1208. KEGG R00219; MetaNetX MNXR102097.
- ATP + proton + Propionate => Propinol adenylate + Diphosphate in the cytosol. Propanoate:CoA ligase (AMP-forming) irreversible, encoded by g.966.peg.232.
- Propinol adenylate + Coenzyme A <=> AMP + proton + Propanoyl-CoA in the cytosol. Propinol Adenylate:Coa Ligase (AMP-Forming) Ec:6.2.1.17 Ec:6.2.1.1, encoded by g.966.peg.232. MetaNetX MNXR5630.
- ATP + D-glycerate => 3-Phospho-D-glycerate + ADP + proton in the cytosol. ATP:(R)-Glycerate 3-Phosphotransferase Ec:2.7.1.31, encoded by g.966.peg.1913 or g.966.peg.852. MetaNetX MNXR2756.
- Isocitrate + Nicotinamide adenine dinucleotide phosphate <=> oxalatosuccinate(3-) + proton + Nicotinamide adenine dinucleotide phosphate - reduced in the cytosol. Isocitrate:NADP+ Oxidoreductase (Decarboxylating) Ec:1.1.1.42, encoded by g.966.peg.740. KEGG R01899; MetaNetX MNXR105340.
- oxalatosuccinate(3-) + proton => 2-Oxoglutarate + Carbon dioxide in the cytosol. Oxalosuccinate:NADP+ Oxidoreductase (Decarboxylating) Ec:1.1.1.42, encoded by g.966.peg.740. KEGG R00268; MetaNetX MNXR105305.